1338035.3 (emmamglass/Bacterial_Pathogens_GENRE_Database): Fructose and mannose metabolism
Organism: Campylobacter jejuni 32488
8 reactions and 10 genes.
The model file names no subsystems; reactions are grouped by the subsystem or pathway that their identifiers have in BiGG, VMH, KEGG or MetaCyc, so a group may be only a fragment of its pathway.
Identifiers like cje:Cj0925 are KEGG genes, often of other species, which seem to stand in for this genome's matching genes.

1. D-Allose-6-Phosphate Aldose-Ketose-Isomerase (rxn08113_c), EC 5.3.1.-
   D-Allose 6-phosphate ⇌ Allulose 6-phosphate  (cytosol)
   Genes: cje:Cj0925 or pcay:FRD00_24375 or hor:Hore_17930

2. D-Fructose 1-phosphate D-glyceraldehyde-3-phosphate-lyase (rxn38459_c), EC 4.1.2.13
   D-fructose-1-phosphate ⇌ D-Glyceraldehyde + Glycerone-phosphate  (cytosol)
   Genes: cjz:M635_07350

3. GDP-6-deoxy-D-mannose:NADP+ 4-oxidoreductase (rxn02440_c), EC 1.1.1.187, 1.1.1.281
   GDP-D-rhamnose + NADP ⇌ NADPH + H+ + GDP-4-dehydro-D-rhamnose  (cytosol)
   Genes: cjj:CJJ81176_1426

4. GDP-L-fucose synthase (rxn32399_c), EC 1.1.1.271
   GDP-4-dehydro-D-rhamnose + NADPH + H+ ⇌ GDP-L-fucose + NADP  (cytosol)
   Genes: cjz:M635_02865

5. GDP-6-deoxy-D-mannose:NAD+ 4-oxidoreductase (rxn02438_c), EC 1.1.1.187, 1.1.1.281
   GDP-D-rhamnose + NAD ⇌ NADH + H+ + GDP-4-dehydro-D-rhamnose  (cytosol)
   Genes: cjj:CJJ81176_1426

6. D-Mannose 6-phosphate 1,6-phosphomutase (rxn32754_c), EC 5.4.2.8
   D-Mannose1-phosphate ⇌ D-mannose-6-phosphate  (cytosol)
   Genes: cjz:M635_02710

7. Mannose-1-Phosphate Guanylyltransferase (rxn33633_c), EC 2.7.7.13
   GTP + D-Mannose1-phosphate → GDP-mannose + PPi  (cytosol)
   Genes: ful:C4N20_04100 or nmr:Nmar_0541

8. L-fucose:NAD+ 1-oxidoreductase (rxn14044_c), EC 1.1.1.122
   L-Fucose + NAD ⇌ L-Fucono-1,5-lactone + NADH + H+  (cytosol)
   Genes: cje:Cj0485

Genes: cje:Cj0925, pcay:FRD00_24375, hor:Hore_17930, cjz:M635_07350, cjz:M635_02865, cjj:CJJ81176_1426, cjz:M635_02710, ful:C4N20_04100, nmr:Nmar_0541, cje:Cj0485